One subsystem of AGORA2 Staphylococcus aureus M1531, a genome-scale metabolic model of Staphylococcus aureus M1531, version 2.01: 4 reactions and 4 genes.

reaction | equation | compartment | EC | gene rule | PMID
Adenine Phosphoribosyltransferase | Adenine + 5-Phospho-alpha-D-ribose 1-diphosphate -> AMP + Diphosphate | cytosol | 2.4.2.7, 2.4.2.8 | UEG_RS11020 | -
Guanine Phosphoribosyltransferase | Guanine + 5-Phospho-alpha-D-ribose 1-diphosphate -> GMP + Diphosphate | cytosol | 2.4.2.22, 2.4.2.7, 2.4.2.8 | UEG_RS05795 | -
Hypoxanthine Phosphoribosyltransferase (Hypoxanthine) | Hypoxanthine + 5-Phospho-alpha-D-ribose 1-diphosphate -> IMP + Diphosphate | cytosol | 2.4.2.8 | UEG_RS05795 | -
uracil phosphoribosyltransferase | 5-Phospho-alpha-D-ribose 1-diphosphate + uracil -> Diphosphate + UMP | cytosol | 2.4.2.9 | UEG_RS08895 and (UEG_RS08895 or UEG_RS13405) | -

Subsystem: Nucleotide salvage pathway